Amino Acid Metabolism in Corynebacterium mastitidis DSM 44356
Subsystem of EMBL GEMs Corynebacterium mastitidis DSM 44356, a genome-scale metabolic model of Corynebacterium mastitidis DSM 44356. It holds 3 reactions and 5 genes.
The model file names no subsystems; reactions are grouped by the subsystem or pathway that their identifiers have in BiGG, VMH, KEGG or MetaCyc, so a group may be only a fragment of its pathway.

reaction | equation | compartment | EC | gene rule | PMID
Pyridoxal-5-phosphate synthase | Glyceraldehyde 3-phosphate + L-Glutamine + Alpha-D-Ribose 5-phosphate -> L-Glutamate + H+ + 3 H2O + Phosphate + Pyridoxal 5'-phosphate | cytosol | - | pdxS and WP_018117700.1 | -
Ornithine transacetylase | N2-Acetyl-L-ornithine + L-Glutamate <-> N-Acetyl-L-glutamate + Ornithine | cytosol | 2.3.1.35 | B140_RS0106045 or argJ | -
PUTA3 | L-Glutamate 5-semialdehyde + H2O + Nicotinamide adenine dinucleotide -> L-Glutamate + 2 H+ + Nicotinamide adenine dinucleotide - reduced | cytosol | 1.2.1.88 | B140_RS0102980 | -